Fatty acid biosynthesis in Clostridium acetobutylicum ATCC 824
Subsystem of Clostridium_acetobutylicum_ATCC_824_SEED_model (Waschina/gapseqEval), a genome-scale metabolic model of Clostridium acetobutylicum ATCC 824. It holds 9 reactions and 1 gene.
The model file names no subsystems; reactions are grouped by the subsystem or pathway that their identifiers have in BiGG, VMH, KEGG or MetaCyc, so a group may be only a fragment of its pathway.

reaction | equation | compartment | EC | gene rule | PMID
butyryl acyl carrier protein malonyl acyl carrier protein C acyltransferase decarboxylating | Butyryl-ACP + Malonyl-acyl-carrierprotein- -> CO2 + 3-Oxohexanoyl-[acp] + ACP | cytosol_0 | 2.3.1.179, 2.3.1.180, 2.3.1.41 | fig|272562.61.peg.91 and unknown gene | -
Acyl acyl carrier protein malonyl acyl carrier protein C acyltransferase decarboxylating | Malonyl-acyl-carrierprotein- + Acetyl-ACP <-> CO2 + Acetoacetyl-ACP + ACP | cytosol_0 | 2.3.1.179, 2.3.1.180, 2.3.1.41 | fig|272562.61.peg.91 and unknown gene | -
acetyl-CoA:[acyl-carrier-protein] S-acetyltransferase | Acetyl-CoA + ACP <-> CoA + Acetyl-ACP | cytosol_0 | 2.3.1.179, 2.3.1.180, 2.3.1.38 | fig|272562.61.peg.91 and unknown gene | -
fatty-acyl-ACP hydrolase | ocdca + ACP -> Octadecanoyl-ACP + H2O | cytosol_0 | 3.1.2.14 | unknown gene | -
hexanoyl acyl carrier protein malonyl acyl carrier protein C acyltransferase decarboxylating | H+ + Hexanoyl-ACP + Malonyl-acyl-carrierprotein- -> CO2 + 3-oxooctanoyl-acp + ACP | cytosol_0 | 2.3.1.179, 2.3.1.180, 2.3.1.41 | unknown gene and fig|272562.61.peg.91 | -
Decanoyl acyl carrier protein malonyl acyl carrier protein C acyltransferase decarboxylating | Decanoyl-ACP + Malonyl-acyl-carrierprotein- -> CO2 + 3-oxododecanoyl-acp + ACP | cytosol_0 | 2.3.1.179, 2.3.1.180, 2.3.1.41 | unknown gene and fig|272562.61.peg.91 | -
dodecanoyl acyl carrier protein malonyl acyl carrier protein C acyltransferase decarboxylating | Dodecanoyl-ACP + Malonyl-acyl-carrierprotein- -> CO2 + 3-oxotetradecanoyl-acp + ACP | cytosol_0 | 2.3.1.179, 2.3.1.180, 2.3.1.41 | unknown gene and fig|272562.61.peg.91 | -
Tetradecanoyl acyl carrier protein malonyl acyl carrier protein C acyltransferase decarboxylating | Myristoyl-ACP + Malonyl-acyl-carrierprotein- -> CO2 + 3-oxohexadecanoyl-acp + ACP | cytosol_0 | 2.3.1.179, 2.3.1.180, 2.3.1.41 | unknown gene and fig|272562.61.peg.91 | -
Octanoyl acyl carrier protein malonyl acyl carrier protein C acyltransferase decarboxylating | Octanoyl-ACP + Malonyl-acyl-carrierprotein- -> CO2 + 3-oxodecanoyl-acp + ACP | cytosol_0 | 2.3.1.179, 2.3.1.180, 2.3.1.41 | unknown gene and fig|272562.61.peg.91 | -